# Biosynthesis of amino acids - Epilithonimonas zeae
KEGG pathway eze01230
Organism: Epilithonimonas zeae (Prokaryotes > Bacteria > Bacteroidota > Epilithonimonas)
Genes are placed on KEGG's reference pathway by orthology. The organism may not use every step.
Class: Pathway map

This map presents a modular architecture of the biosynthesis pathways of twenty amino acids, which may be viewed as consisting of the core part and its extensions. The core part is the KEGG module for conversion of three-carbon compounds from glyceraldehyde-3P to pyruvate, together with the pathways around serine and glycine. This KEGG module is the most conserved one in the KEGG MODULE database and is found in almost all the completely sequenced genomes. The extensions are the pathways containing the reaction modules RM001, RM033, RM032, and RM002 for biosynthesis of branched-chain amino acids (left) and basic amino acids (bottom), and the pathways for biosynthesis of histidine and aromatic amino acids (top right). It is interesting to note that the so-called essential amino acids that cannot be synthesized in human and other organisms generally appear in these extensions. Furthermore, the bottom extension of basic amino acids appears to be most divergent containing multiple pathways for lysine biosynthesis and multiple gene sets for arginine biosynthesis.

Valine/isoleucine biosynthesis, pyruvate => valine / 2-oxobutanoate => isoleucine (module M00019, complete in this genome)
1) Pyruvate => (S)-2-Acetolactate. (S)-2-Acetolactate + CO2 <=> 2 Pyruvate (R00226, EC 2.2.1.6). Catalysed by acetolactate synthase I/II/III large subunit: ilvB (KI430_07510); acetolactate synthase I/III small subunit: ilvN (KI430_07505).
2) (S)-2-Acetolactate <=> 3-Hydroxy-3-methyl-2-oxobutanoic acid (R05071, EC 1.1.1.86). Catalysed by ketol-acid reductoisomerase: ilvC (KI430_07500).
3) 3-Hydroxy-3-methyl-2-oxobutanoic acid => (R)-2,3-Dihydroxy-3-methylbutanoate. (R)-2,3-Dihydroxy-3-methylbutanoate + NADP+ <=> 3-Hydroxy-3-methyl-2-oxobutanoic acid + NADPH + H+ (R04440, EC 1.1.1.86). Catalysed by ketol-acid reductoisomerase: ilvC.
- Alternative to steps 2-3: (S)-2-Acetolactate => (R)-2,3-Dihydroxy-3-methylbutanoate. (R)-2,3-Dihydroxy-3-methylbutanoate + NADP+ <=> (S)-2-Acetolactate + NADPH + H+ (R04439, EC 1.1.1.86). Catalysed by ketol-acid reductoisomerase: ilvC.
4) (R)-2,3-Dihydroxy-3-methylbutanoate => 3-Methyl-2-oxobutanoic acid. (R)-2,3-Dihydroxy-3-methylbutanoate <=> 3-Methyl-2-oxobutanoic acid + H2O (R04441, EC 4.2.1.9). Catalysed by dihydroxy-acid dehydratase: ilvD (KI430_07515).
5) 3-Methyl-2-oxobutanoic acid <=> L-Valine. L-Valine + 2-Oxoglutarate <=> 3-Methyl-2-oxobutanoic acid + L-Glutamate (R01214, EC 2.6.1.42). Catalysed by branched-chain amino acid aminotransferase: KI430_03785, ilvE (KI430_07520).
6) New starting compound: 2-Oxobutanoate => (S)-2-Aceto-2-hydroxybutanoate. Pyruvate + 2-Oxobutanoate <=> (S)-2-Aceto-2-hydroxybutanoate + CO2 (R08648, EC 2.2.1.6). Catalysed by acetolactate synthase I/II/III large subunit: ilvB; acetolactate synthase I/III small subunit: ilvN.
7) (S)-2-Aceto-2-hydroxybutanoate <=> (R)-3-Hydroxy-3-methyl-2-oxopentanoate (R05069, EC 1.1.1.86). Catalysed by ketol-acid reductoisomerase: ilvC.
8) (R)-3-Hydroxy-3-methyl-2-oxopentanoate => (R)-2,3-Dihydroxy-3-methylpentanoate. (R)-2,3-Dihydroxy-3-methylpentanoate + NADP+ <=> (R)-3-Hydroxy-3-methyl-2-oxopentanoate + NADPH + H+ (R05068, EC 1.1.1.86). Catalysed by ketol-acid reductoisomerase: ilvC.
9) (R)-2,3-Dihydroxy-3-methylpentanoate => (S)-3-Methyl-2-oxopentanoic acid. (R)-2,3-Dihydroxy-3-methylpentanoate <=> (S)-3-Methyl-2-oxopentanoic acid + H2O (R05070, EC 4.2.1.9). Catalysed by dihydroxy-acid dehydratase: ilvD.
10) (S)-3-Methyl-2-oxopentanoic acid <=> L-Isoleucine. L-Isoleucine + 2-Oxoglutarate <=> (S)-3-Methyl-2-oxopentanoic acid + L-Glutamate (R02199, EC 2.6.1.42). Catalysed by branched-chain amino acid aminotransferase: KI430_03785, ilvE.

Histidine biosynthesis, PRPP => histidine (module M00026, complete in this genome)
1) 5-Phospho-alpha-D-ribose 1-diphosphate => 1-(5-Phospho-D-ribosyl)-ATP. 1-(5-Phospho-D-ribosyl)-ATP + Diphosphate <=> ATP + 5-Phospho-alpha-D-ribose 1-diphosphate (R01071, EC 2.4.2.17). Catalysed by ATP phosphoribosyltransferase: KI430_16105.
2) 1-(5-Phospho-D-ribosyl)-ATP => Phosphoribosyl-AMP. 1-(5-Phospho-D-ribosyl)-ATP + H2O <=> Phosphoribosyl-AMP + Diphosphate (R04035, EC 3.6.1.31). Catalysed by phosphoribosyl-AMP cyclohydrolase / phosphoribosyl-ATP pyrophosphohydrolase: KI430_16070.
3) Phosphoribosyl-AMP => 5-(5-Phospho-D-ribosylaminoformimino)-1-(5-phosphoribosyl)-imidazole-4-carboxamide. Phosphoribosyl-AMP + H2O <=> 5-(5-Phospho-D-ribosylaminoformimino)-1-(5-phosphoribosyl)-imidazole-4-carboxamide (R04037, EC 3.5.4.19). Catalysed by phosphoribosyl-AMP cyclohydrolase / phosphoribosyl-ATP pyrophosphohydrolase: KI430_16070.
4) 5-(5-Phospho-D-ribosylaminoformimino)-1-(5-phosphoribosyl)-imidazole-4-carboxamide <=> N-(5'-Phospho-D-1'-ribulosylformimino)-5-amino-1-(5''-phospho-D-ribosyl)-4-imidazolecarboxamide (R04640, EC 5.3.1.16). Catalysed by phosphoribosylformimino-5-aminoimidazole carboxamide ribotide isomerase: hisA (KI430_16080).
5) N-(5'-Phospho-D-1'-ribulosylformimino)-5-amino-1-(5''-phospho-D-ribosyl)-4-imidazolecarboxamide => D-erythro-1-(Imidazol-4-yl)glycerol 3-phosphate. N-(5'-Phospho-D-1'-ribulosylformimino)-5-amino-1-(5''-phospho-D-ribosyl)-4-imidazolecarboxamide + L-Glutamine <=> D-erythro-1-(Imidazol-4-yl)glycerol 3-phosphate + 1-(5'-Phosphoribosyl)-5-amino-4-imidazolecarboxamide + L-Glutamate (R04558, EC 4.3.2.10). Catalysed by imidazole glycerol-phosphate synthase subunit HisF: hisF (KI430_16075); imidazole glycerol-phosphate synthase subunit HisH: hisH (KI430_16085).
6) D-erythro-1-(Imidazol-4-yl)glycerol 3-phosphate => 3-(Imidazol-4-yl)-2-oxopropyl phosphate. D-erythro-1-(Imidazol-4-yl)glycerol 3-phosphate <=> 3-(Imidazol-4-yl)-2-oxopropyl phosphate + H2O (R03457, EC 4.2.1.19). Catalysed by imidazoleglycerol-phosphate dehydratase / histidinol-phosphatase: hisB (KI430_16090).
7) 3-(Imidazol-4-yl)-2-oxopropyl phosphate => L-Histidinol phosphate. L-Histidinol phosphate + 2-Oxoglutarate <=> 3-(Imidazol-4-yl)-2-oxopropyl phosphate + L-Glutamate (R03243, EC 2.6.1.9). Catalysed by histidinol-phosphate aminotransferase: KI430_03550, hisC (KI430_16095).
8) L-Histidinol phosphate => L-Histidinol. L-Histidinol phosphate + H2O <=> L-Histidinol + Orthophosphate (R03013, EC 3.1.3.15). Catalysed by imidazoleglycerol-phosphate dehydratase / histidinol-phosphatase: hisB.
9) L-Histidinol => L-Histidinal. L-Histidinol + NAD+ <=> L-Histidinal + NADH + H+ (R03012, EC 1.1.1.23). Catalysed by histidinol dehydrogenase: hisD (KI430_16100).
10) L-Histidinal => L-Histidine. L-Histidinal + H2O + NAD+ <=> L-Histidine + NADH + H+ (R01163, EC 1.1.1.23). Catalysed by histidinol dehydrogenase: hisD.

Tryptophan biosynthesis, chorismate => tryptophan (module M00023, complete in this genome)
1) Chorismate => Anthranilate. Chorismate + Ammonia <=> Anthranilate + Pyruvate + H2O (R00985, EC 4.1.3.27). Catalysed by anthranilate synthase component I: KI430_04055; anthranilate synthase component II: KI430_04060. Alternatively: Chorismate + L-Glutamine <=> Anthranilate + Pyruvate + L-Glutamate (R00986, EC 4.1.3.27). Catalysed by anthranilate synthase component I: KI430_04055; anthranilate synthase component II: KI430_04060.
2) Anthranilate => N-(5-Phospho-D-ribosyl)anthranilate. N-(5-Phospho-D-ribosyl)anthranilate + Diphosphate <=> Anthranilate + 5-Phospho-alpha-D-ribose 1-diphosphate (R01073, EC 2.4.2.18). Catalysed by anthranilate phosphoribosyltransferase: trpD (KI430_04065).
3) N-(5-Phospho-D-ribosyl)anthranilate <=> 1-(2-Carboxyphenylamino)-1-deoxy-D-ribulose 5-phosphate (R03509, EC 5.3.1.24). Catalysed by phosphoribosylanthranilate isomerase: KI430_04085.
4) 1-(2-Carboxyphenylamino)-1-deoxy-D-ribulose 5-phosphate => Indoleglycerol phosphate. 1-(2-Carboxyphenylamino)-1-deoxy-D-ribulose 5-phosphate <=> Indoleglycerol phosphate + CO2 + H2O (R03508, EC 4.1.1.48). Catalysed by indole-3-glycerol phosphate synthase: trpC (KI430_04075).
5) Indoleglycerol phosphate => L-Tryptophan. L-Serine + Indoleglycerol phosphate <=> L-Tryptophan + D-Glyceraldehyde 3-phosphate + H2O (R02722, EC 4.2.1.20). Catalysed by tryptophan synthase alpha chain: KI430_04105; tryptophan synthase beta chain: trpB (KI430_04100).

Glycolysis, core module involving three-carbon compounds (module M00002, complete in this genome)
1) Glycerone phosphate <=> D-Glyceraldehyde 3-phosphate. D-Glyceraldehyde 3-phosphate <=> Glycerone phosphate (R01015, EC 5.3.1.1). Catalysed by triosephosphate isomerase (TIM): tpiA (KI430_03280).
2) D-Glyceraldehyde 3-phosphate <=> 3-Phospho-D-glyceroyl phosphate. D-Glyceraldehyde 3-phosphate + Orthophosphate + NAD+ <=> 3-Phospho-D-glyceroyl phosphate + NADH + H+ (R01061, EC 1.2.1.12). Catalysed by glyceraldehyde 3-phosphate dehydrogenase (phosphorylating): gap (KI430_07340).
3) 3-Phospho-D-glyceroyl phosphate <=> 3-Phospho-D-glycerate. ATP + 3-Phospho-D-glycerate <=> ADP + 3-Phospho-D-glyceroyl phosphate (R01512, EC 2.7.2.3). Catalysed by phosphoglycerate kinase: KI430_12935.
4) 3-Phospho-D-glycerate <=> 2-Phospho-D-glycerate. 2-Phospho-D-glycerate <=> 3-Phospho-D-glycerate (R01518, EC 5.4.2.12). Catalysed by 2,3-bisphosphoglycerate-independent phosphoglycerate mutase: gpmI (KI430_07690).
5) 2-Phospho-D-glycerate <=> Phosphoenolpyruvate. 2-Phospho-D-glycerate <=> Phosphoenolpyruvate + H2O (R00658, EC 4.2.1.11). Catalysed by enolase 1/2/3: eno (KI430_11620).
6) Phosphoenolpyruvate => Pyruvate. ATP + Pyruvate <=> ADP + Phosphoenolpyruvate (R00200, EC 2.7.1.40). Catalysed by pyruvate kinase: pyk (KI430_09365).

Threonine biosynthesis, aspartate => homoserine => threonine (module M00018, complete in this genome)
1) L-Aspartate => 4-Phospho-L-aspartate. ATP + L-Aspartate <=> ADP + 4-Phospho-L-aspartate (R00480, EC 2.7.2.4). Catalysed by aspartate kinase: KI430_17490; bifunctional aspartokinase / homoserine dehydrogenase 1: thrA (KI430_00840), KI430_11715.
2) 4-Phospho-L-aspartate => L-Aspartate 4-semialdehyde. L-Aspartate 4-semialdehyde + Orthophosphate + NADP+ <=> 4-Phospho-L-aspartate + NADPH + H+ (R02291, EC 1.2.1.11). Catalysed by aspartate-semialdehyde dehydrogenase: KI430_13645.
3) L-Aspartate 4-semialdehyde => L-Homoserine. L-Homoserine + NAD+ <=> L-Aspartate 4-semialdehyde + NADH + H+ (R01773, EC 1.1.1.3). Catalysed by bifunctional aspartokinase / homoserine dehydrogenase 1: thrA, KI430_11715. Alternatively: L-Homoserine + NADP+ <=> L-Aspartate 4-semialdehyde + NADPH + H+ (R01775, EC 1.1.1.3). Catalysed by bifunctional aspartokinase / homoserine dehydrogenase 1: thrA, KI430_11715.
4) L-Homoserine => O-Phospho-L-homoserine. ATP + L-Homoserine <=> ADP + O-Phospho-L-homoserine (R01771, EC 2.7.1.39). Catalysed by homoserine kinase: KI430_00845.
5) O-Phospho-L-homoserine => L-Threonine. O-Phospho-L-homoserine + H2O <=> L-Threonine + Orthophosphate (R01466, EC 4.2.3.1). Catalysed by threonine synthase: thrC (KI430_00850).

Pentose phosphate pathway, non-oxidative phase, fructose-6P => ribose-5P (module M00007, complete in this genome)
1) D-Fructose 6-phosphate + D-Glyceraldehyde 3-phosphate <=> D-Erythrose 4-phosphate + D-Xylulose 5-phosphate (R01067, EC 2.2.1.1). Catalysed by transketolase: KI430_00320, KI430_00325, KI430_09015, KI430_09020.
2) D-Erythrose 4-phosphate + D-Fructose 6-phosphate <=> Sedoheptulose 7-phosphate + D-Glyceraldehyde 3-phosphate. Sedoheptulose 7-phosphate + D-Glyceraldehyde 3-phosphate <=> D-Erythrose 4-phosphate + D-Fructose 6-phosphate (R08575, EC 2.2.1.2). Catalysed by transaldolase: fsa (KI430_00315), fsa (KI430_01660).
3) Sedoheptulose 7-phosphate + D-Glyceraldehyde 3-phosphate <=> D-Ribose 5-phosphate + D-Xylulose 5-phosphate (R01641, EC 2.2.1.1). Catalysed by transketolase: KI430_00320, KI430_00325, KI430_09015, KI430_09020.
4) D-Xylulose 5-phosphate <=> D-Ribulose 5-phosphate. D-Ribulose 5-phosphate <=> D-Xylulose 5-phosphate (R01529, EC 5.1.3.1). Catalysed by ribulose-phosphate 3-epimerase: KI430_06605.
5) D-Ribulose 5-phosphate <=> D-Ribose 5-phosphate. D-Ribose 5-phosphate <=> D-Ribulose 5-phosphate (R01056, EC 5.3.1.6). Catalysed by ribose 5-phosphate isomerase B: rpiB (KI430_12940).

Citrate cycle, first carbon oxidation, oxaloacetate => 2-oxoglutarate (module M00010, complete in this genome)
1) Oxaloacetate + Acetyl-CoA => Citrate. Citrate + CoA <=> Acetyl-CoA + H2O + Oxaloacetate (R00351, EC 2.3.3.1). Catalysed by citrate synthase: KI430_11615.
2) Citrate => Isocitrate. Citrate <=> cis-Aconitate + H2O (R01325, EC 4.2.1.3). Catalysed by aconitate hydratase 2 / 2-methylisocitrate dehydratase: KI430_10825; aconitate hydratase A / 2-methylisocitrate dehydratase: KI430_10830. Then: Isocitrate <=> cis-Aconitate + H2O (R01900, EC 4.2.1.3). Catalysed by aconitate hydratase 2 / 2-methylisocitrate dehydratase: KI430_10825; aconitate hydratase A / 2-methylisocitrate dehydratase: KI430_10830. Alternatively: Citrate <=> Isocitrate (R01324, EC 4.2.1.3). Catalysed by aconitate hydratase 2 / 2-methylisocitrate dehydratase: KI430_10825; aconitate hydratase A / 2-methylisocitrate dehydratase: KI430_10830.
3) Isocitrate => 2-Oxoglutarate. Isocitrate + NADP+ <=> Oxalosuccinate + NADPH + H+ (R01899, EC 1.1.1.42). Catalysed by isocitrate dehydrogenase: KI430_03855. Then: Oxalosuccinate <=> 2-Oxoglutarate + CO2 (R00268, EC 1.1.1.42). Catalysed by isocitrate dehydrogenase: KI430_03855. Alternatively: Isocitrate + NADP+ <=> 2-Oxoglutarate + CO2 + NADPH + H+ (R00267, EC 1.1.1.42). Catalysed by isocitrate dehydrogenase: KI430_03855.

Cysteine biosynthesis, homocysteine + serine => cysteine (module M00338, complete in this genome)
1) L-Serine + L-Homocysteine => L-Cystathionine. L-Serine + L-Homocysteine <=> L-Cystathionine + H2O (R01290, EC 4.2.1.22). Catalysed by cystathionine beta-synthase: KI430_08045, KI430_17600.
2) L-Cystathionine => L-Cysteine. L-Cystathionine + H2O <=> L-Cysteine + Ammonia + 2-Oxobutanoate (R01001, EC 4.4.1.1). Catalysed by cystathionine gamma-lyase: KI430_06900.

Lysine biosynthesis, succinyl-DAP pathway, aspartate => lysine (module M00016, partly present)
1) L-Aspartate => 4-Phospho-L-aspartate. Reaction R00480 (KI430_17490, thrA, KI430_11715), as in step 1 of module M00018.
2) 4-Phospho-L-aspartate => L-Aspartate 4-semialdehyde. Reaction R02291 (KI430_13645), as in step 2 of module M00018.
3) L-Aspartate 4-semialdehyde => (2S,4S)-4-Hydroxy-2,3,4,5-tetrahydrodipicolinate. L-Aspartate 4-semialdehyde + Pyruvate <=> (2S,4S)-4-Hydroxy-2,3,4,5-tetrahydrodipicolinate + H2O (R10147, EC 4.3.3.7). Catalysed by 4-hydroxy-tetrahydrodipicolinate synthase: dapA (KI430_15305).
4) (2S,4S)-4-Hydroxy-2,3,4,5-tetrahydrodipicolinate => 2,3,4,5-Tetrahydrodipicolinate. 2,3,4,5-Tetrahydrodipicolinate + NAD+ + H2O <=> (2S,4S)-4-Hydroxy-2,3,4,5-tetrahydrodipicolinate + NADH + H+ (R04198, EC 1.17.1.8). Catalysed by 4-hydroxy-tetrahydrodipicolinate reductase: KI430_04270, dapB (KI430_09555). Alternatively: 2,3,4,5-Tetrahydrodipicolinate + NADP+ + H2O <=> (2S,4S)-4-Hydroxy-2,3,4,5-tetrahydrodipicolinate + NADPH + H+ (R04199, EC 1.17.1.8). Catalysed by 4-hydroxy-tetrahydrodipicolinate reductase: KI430_04270, dapB.
5) 2,3,4,5-Tetrahydrodipicolinate => N-Succinyl-2-L-amino-6-oxoheptanedioate. Succinyl-CoA + 2,3,4,5-Tetrahydrodipicolinate + H2O <=> CoA + N-Succinyl-2-L-amino-6-oxoheptanedioate (R04365, EC 2.3.1.117). Catalysed by 2,3,4,5-tetrahydropyridine-2,6-dicarboxylate N-succinyltransferase: KI430_07915.
6) N-Succinyl-2-L-amino-6-oxoheptanedioate => N-Succinyl-LL-2,6-diaminoheptanedioate. N-Succinyl-LL-2,6-diaminoheptanedioate + 2-Oxoglutarate <=> N-Succinyl-2-L-amino-6-oxoheptanedioate + L-Glutamate (R04475, EC 2.6.1.17). Catalysed by acetylornithine/N-succinyldiaminopimelate aminotransferase: KI430_16120, KI430_17740.
7) N-Succinyl-LL-2,6-diaminoheptanedioate => LL-2,6-Diaminoheptanedioate. Reaction R02734. No gene is listed for this step.
8) LL-2,6-Diaminoheptanedioate <=> meso-2,6-Diaminoheptanedioate (R02735, EC 5.1.1.7). Catalysed by diaminopimelate epimerase: KI430_16285.
9) meso-2,6-Diaminoheptanedioate => L-Lysine. meso-2,6-Diaminoheptanedioate <=> L-Lysine + CO2 (R00451, EC 4.1.1.20). Catalysed by diaminopimelate decarboxylase: lysA (KI430_13350).

Methionine biosynthesis, aspartate => homoserine => methionine (module M00017, partly present)
1) L-Aspartate => 4-Phospho-L-aspartate. Reaction R00480 (KI430_17490, thrA, KI430_11715), as in step 1 of module M00018.
2) 4-Phospho-L-aspartate => L-Aspartate 4-semialdehyde. Reaction R02291 (KI430_13645), as in step 2 of module M00018.
3) L-Aspartate 4-semialdehyde => L-Homoserine. Reaction R01773 (thrA, KI430_11715), as in step 3 of module M00018. Alternatively: Reaction R01775 (thrA, KI430_11715), as in step 3 of module M00018.
4) L-Homoserine => O-Succinyl-L-homoserine. Reaction R01777. No gene is listed for this step.
5) O-Succinyl-L-homoserine => L-Cystathionine. Reaction R03260. No gene is listed for this step.
6) From the product of step 3: L-Homoserine => O-Phospho-L-homoserine. Reaction R01771 (KI430_00845), as in step 4 of module M00018.
7) O-Phospho-L-homoserine => L-Cystathionine. Reaction R13363. No gene is listed for this step.
8) L-Cystathionine => L-Homocysteine. L-Cystathionine + H2O <=> L-Homocysteine + Ammonia + Pyruvate (R01286, EC 4.4.1.13). Catalysed by cysteine-S-conjugate beta-lyase: KI430_05200.
9) L-Homocysteine => L-Methionine. 5-Methyltetrahydrofolate + L-Homocysteine <=> Tetrahydrofolate + L-Methionine (R00946, EC 2.1.1.13). Catalysed by 5-methyltetrahydrofolate--homocysteine methyltransferase: metH (KI430_11700), KI430_11705.

Arginine biosynthesis, glutamate => acetylcitrulline => arginine (module M00845, partly present)
1) L-Glutamate => N-Acetyl-L-glutamate. Reaction R00259. No gene is listed for this step.
2) N-Acetyl-L-glutamate => N-Acetyl-L-glutamate 5-phosphate. ATP + N-Acetyl-L-glutamate <=> ADP + N-Acetyl-L-glutamate 5-phosphate (R02649, EC 2.7.2.8). Catalysed by acetylglutamate kinase: argB (KI430_17750).
3) N-Acetyl-L-glutamate 5-phosphate => N-Acetyl-L-glutamate 5-semialdehyde. N-Acetyl-L-glutamate 5-semialdehyde + Orthophosphate + NADP+ <=> N-Acetyl-L-glutamate 5-phosphate + NADPH + H+ (R03443, EC 1.2.1.38). Catalysed by N-acetyl-gamma-glutamyl-phosphate reductase: argC (KI430_17735).
4) N-Acetyl-L-glutamate 5-semialdehyde => N-Acetylornithine. N-Acetylornithine + 2-Oxoglutarate <=> N-Acetyl-L-glutamate 5-semialdehyde + L-Glutamate (R02283, EC 2.6.1.11). Catalysed by acetylornithine/N-succinyldiaminopimelate aminotransferase: KI430_16120, KI430_17740.
5) N-Acetylornithine + Carbamoyl phosphate => N-Acetyl-L-citrulline. Reaction R07245. No gene is listed for this step.
6) N-Acetyl-L-citrulline => L-Citrulline. N-Acetyl-L-citrulline + H2O <=> Acetate + L-Citrulline (R09107, EC 3.5.1.16). Catalysed by acetylornithine deacetylase: KI430_17755.
7) L-Citrulline + L-Aspartate => N-(L-Arginino)succinate. ATP + L-Citrulline + L-Aspartate <=> AMP + Diphosphate + N-(L-Arginino)succinate (R01954, EC 6.3.4.5). Catalysed by argininosuccinate synthase: KI430_17730.
8) N-(L-Arginino)succinate => L-Arginine + Fumarate. N-(L-Arginino)succinate <=> Fumarate + L-Arginine (R01086, EC 4.3.2.1). Catalysed by argininosuccinate lyase: argH (KI430_17760).

Shikimate pathway, phosphoenolpyruvate + erythrose-4P => chorismate (module M00022, partly present)
1) Phosphoenolpyruvate + D-Erythrose 4-phosphate => 2-Dehydro-3-deoxy-D-arabino-heptonate 7-phosphate. Reaction R01826. No gene is listed for this step.
2) 2-Dehydro-3-deoxy-D-arabino-heptonate 7-phosphate => 3-Dehydroquinate. 2-Dehydro-3-deoxy-D-arabino-heptonate 7-phosphate <=> 3-Dehydroquinate + Orthophosphate (R03083, EC 4.2.3.4). Catalysed by 3-dehydroquinate synthase: aroB (KI430_07875).
3) 3-Dehydroquinate => 3-Dehydroshikimate. 3-Dehydroquinate <=> 3-Dehydroshikimate + H2O (R03084, EC 4.2.1.10). Catalysed by 3-dehydroquinate dehydratase II: aroQ (KI430_09780).
4) 3-Dehydroshikimate => Shikimate. Reaction R02413. No gene is listed for this step.
5) Shikimate => Shikimate 3-phosphate. ATP + Shikimate <=> ADP + Shikimate 3-phosphate (R02412, EC 2.7.1.71). Catalysed by shikimate kinase: KI430_16480.
6) Shikimate 3-phosphate => 5-O-(1-Carboxyvinyl)-3-phosphoshikimate. Phosphoenolpyruvate + Shikimate 3-phosphate <=> Orthophosphate + 5-O-(1-Carboxyvinyl)-3-phosphoshikimate (R03460, EC 2.5.1.19). Catalysed by 3-phosphoshikimate 1-carboxyvinyltransferase: KI430_14625.
7) 5-O-(1-Carboxyvinyl)-3-phosphoshikimate => Chorismate. 5-O-(1-Carboxyvinyl)-3-phosphoshikimate <=> Chorismate + Orthophosphate (R01714, EC 4.2.3.5). Catalysed by chorismate synthase: aroC (KI430_14860).

Phenylalanine biosynthesis, chorismate => phenylpyruvate => phenylalanine (module M00024, partly present)
1) Chorismate <=> Prephenate (R01715, EC 5.4.99.5). Catalysed by chorismate mutase: KI430_01625.
2) Prephenate => Phenylpyruvate. Prephenate <=> Phenylpyruvate + H2O + CO2 (R01373, EC 4.2.1.51). Catalysed by prephenate dehydratase: pheA (KI430_06875).
3) Phenylpyruvate => L-Phenylalanine. L-Phenylalanine + 2-Oxoglutarate <=> Phenylpyruvate + L-Glutamate (R00694, EC 2.6.1.1, 2.6.1.9). Catalysed by aspartate aminotransferase: KI430_03455, KI430_04750, KI430_17225; histidinol-phosphate aminotransferase: KI430_03550, hisC.

Tyrosine biosynthesis, chorismate => HPP => tyrosine (module M00025, partly present)
1) Chorismate => Prephenate. Reaction R01715 (KI430_01625), as in step 1 of module M00024.
2) Prephenate => 3-(4-Hydroxyphenyl)pyruvate. Prephenate + NAD+ <=> 3-(4-Hydroxyphenyl)pyruvate + CO2 + NADH + H+ (R01728, EC 1.3.1.12). Catalysed by prephenate dehydrogenase: KI430_00690.
3) 3-(4-Hydroxyphenyl)pyruvate => L-Tyrosine. L-Tyrosine + 2-Oxoglutarate <=> 3-(4-Hydroxyphenyl)pyruvate + L-Glutamate (R00734, EC 2.6.1.1, 2.6.1.9). Catalysed by aspartate aminotransferase: KI430_03455, KI430_04750, KI430_17225; histidinol-phosphate aminotransferase: KI430_03550, hisC.

Isoleucine biosynthesis, pyruvate => 2-oxobutanoate (module M00535, partly present)
1) Pyruvate => (R)-2-Methylmalate. Reaction R07399. No gene is listed for this step.
2) (R)-2-Methylmalate => 2-Methylmaleate. (R)-2-Methylmalate <=> 2-Methylmaleate + H2O (R03896, EC 4.2.1.35). Catalysed by 3-isopropylmalate/(R)-2-methylmalate dehydratase large subunit: leuC (KI430_09145); 3-isopropylmalate/(R)-2-methylmalate dehydratase small subunit: leuD (KI430_09140).
3) 2-Methylmaleate => D-erythro-3-Methylmalate. 2-Methylmaleate + H2O <=> D-erythro-3-Methylmalate (R03898, EC 4.2.1.35). Catalysed by 3-isopropylmalate/(R)-2-methylmalate dehydratase large subunit: leuC; 3-isopropylmalate/(R)-2-methylmalate dehydratase small subunit: leuD.
4) D-erythro-3-Methylmalate => 2-Oxobutanoate. 2-Oxobutanoate + CO2 + NADH + H+ <=> D-erythro-3-Methylmalate + NAD+ (R00994, EC 1.1.1.85). Catalysed by 3-isopropylmalate dehydrogenase: leuB (KI430_09135).

Serine biosynthesis, glycerate-3P => serine (module M00020, partly present)
1) 3-Phospho-D-glycerate <=> 3-Phosphonooxypyruvate. 3-Phospho-D-glycerate + NAD+ <=> 3-Phosphonooxypyruvate + NADH + H+ (R01513, EC 1.1.1.95). Catalysed by D-3-phosphoglycerate dehydrogenase / 2-oxoglutarate reductase: KI430_03755, KI430_06805, KI430_10790.
2) 3-Phosphonooxypyruvate <=> O-Phospho-L-serine. O-Phospho-L-serine + 2-Oxoglutarate <=> 3-Phosphonooxypyruvate + L-Glutamate (R04173, EC 2.6.1.52). Catalysed by phosphoserine aminotransferase: serC (KI430_03750).
3) O-Phospho-L-serine => L-Serine. Reaction R00582. No gene is listed for this step.

Formaldehyde assimilation, ribulose monophosphate pathway (module M00345, partly present)
1) D-Ribulose 5-phosphate + Formaldehyde <=> D-arabino-Hex-3-ulose 6-phosphate. Reaction R05338. No gene is listed for this step.
2) D-arabino-Hex-3-ulose 6-phosphate <=> D-Fructose 6-phosphate. Reaction R05339. No gene is listed for this step.
3) D-Fructose 6-phosphate <=> D-Fructose 1,6-bisphosphate. ATP + D-Fructose 6-phosphate <=> ADP + D-Fructose 1,6-bisphosphate (R00756, EC 2.7.1.11). Catalysed by 6-phosphofructokinase 1: pfkA (KI430_07335).
4) D-Fructose 1,6-bisphosphate <=> D-Glyceraldehyde 3-phosphate. D-Fructose 1,6-bisphosphate <=> Glycerone phosphate + D-Glyceraldehyde 3-phosphate (R01068, EC 4.1.2.13). Catalysed by fructose-bisphosphate aldolase, class II: fbaA (KI430_13400).

Further reactions
- L-Threonine => 2-Oxobutanoate. L-Threonine <=> 2-Oxobutanoate + Ammonia (R00996, EC 4.3.1.19). Catalysed by threonine dehydratase: ilvA (KI430_07490).
- L-Methionine => S-Adenosyl-L-methionine. Orthophosphate + Diphosphate + S-Adenosyl-L-methionine <=> ATP + L-Methionine + H2O (R00177, EC 2.5.1.6). Catalysed by S-adenosylmethionine synthetase: metK (KI430_11540).
- S-Adenosyl-L-homocysteine => S-Ribosyl-L-homocysteine. S-Adenosyl-L-homocysteine + H2O <=> S-Ribosyl-L-homocysteine + Adenine (R00194, EC 3.2.2.9). Catalysed by adenosylhomocysteine nucleosidase: KI430_12860.
- N-Acetylornithine => L-Ornithine. N-Acetylornithine + H2O <=> Acetate + L-Ornithine (R00669, EC 3.5.1.16). Catalysed by acetylornithine deacetylase: KI430_17755.
- (S)-1-Pyrroline-5-carboxylate => L-Proline. L-Proline + NADP+ <=> (S)-1-Pyrroline-5-carboxylate + NADPH + H+ (R01251, EC 1.5.1.2). Catalysed by pyrroline-5-carboxylate reductase: KI430_17205.
- L-Arogenate => L-Phenylalanine. L-Arogenate <=> L-Phenylalanine + H2O + CO2 (R00691, EC 4.2.1.51). Catalysed by prephenate dehydratase: pheA.
- L-Serine => O-Acetyl-L-serine. L-Serine + Acetyl-CoA <=> O-Acetyl-L-serine + CoA (R00586, EC 2.3.1.30). Catalysed by serine O-acetyltransferase: KI430_12125.
- D-Ribose 5-phosphate => 5-Phospho-alpha-D-ribose 1-diphosphate. ATP + D-Ribose 5-phosphate <=> AMP + 5-Phospho-alpha-D-ribose 1-diphosphate (R01049, EC 2.7.6.1). Catalysed by ribose-phosphate pyrophosphokinase: KI430_13785.
- 3-Methyl-2-oxobutanoic acid => alpha-Isopropylmalate. alpha-Isopropylmalate + CoA <=> Acetyl-CoA + 3-Methyl-2-oxobutanoic acid + H2O (R01213, EC 2.3.3.13). Catalysed by 2-isopropylmalate synthase: KI430_09150.
- alpha-Isopropylmalate => (2R,3S)-3-Isopropylmalate. (2R,3S)-3-Isopropylmalate <=> alpha-Isopropylmalate (R10170, EC 4.2.1.33). Catalysed by 3-isopropylmalate/(R)-2-methylmalate dehydratase large subunit: leuC; 3-isopropylmalate/(R)-2-methylmalate dehydratase small subunit: leuD.
- (2R,3S)-3-Isopropylmalate => 4-Methyl-2-oxopentanoate. (2R,3S)-3-Isopropylmalate + NAD+ <=> 4-Methyl-2-oxopentanoate + CO2 + NADH + H+ (R10052, EC 1.1.1.85). Catalysed by 3-isopropylmalate dehydrogenase: leuB.
- L-Aspartate <=> Oxaloacetate. L-Aspartate + 2-Oxoglutarate <=> Oxaloacetate + L-Glutamate (R00355, EC 2.6.1.1). Catalysed by aspartate aminotransferase: KI430_03455, KI430_04750, KI430_17225.
- L-Aspartate => L-Asparagine. ATP + L-Aspartate + L-Glutamine + H2O <=> AMP + Diphosphate + L-Asparagine + L-Glutamate (R00578, EC 6.3.5.4). Catalysed by asparagine synthase (glutamine-hydrolysing): asnB (KI430_09725).
- L-Glutamate => L-Glutamine. ATP + L-Glutamate + Ammonia <=> ADP + Orthophosphate + L-Glutamine (R00253, EC 6.3.1.2). Catalysed by glutamine synthetase: KI430_13610.
- L-Glutamine => L-Glutamate. 2 L-Glutamate + NADP+ <=> L-Glutamine + 2-Oxoglutarate + NADPH + H+ (R00114, EC 1.4.1.13). Catalysed by glutamate synthase (NADPH) large chain: gltB (KI430_07430); glutamate synthase (NADPH) small chain: KI430_07425.
- L-Threonine <=> Glycine. L-Threonine <=> Glycine + Acetaldehyde (R00751, EC 4.1.2.48). Catalysed by threonine aldolase: KI430_01360.
- Glycine <=> L-Serine. 5,10-Methylenetetrahydrofolate + Glycine + H2O <=> Tetrahydrofolate + L-Serine (R00945, EC 2.1.2.1). Catalysed by glycine hydroxymethyltransferase: KI430_10440.
- L-Serine => Pyruvate. L-Serine <=> Pyruvate + Ammonia (R00220, EC 4.3.1.17, 4.3.1.19). Catalysed by L-serine dehydratase: KI430_08480; threonine dehydratase: ilvA.
- (S)-1-Pyrroline-5-carboxylate => L-Proline. L-Proline + NAD+ <=> (S)-1-Pyrroline-5-carboxylate + NADH + H+ (R01248, EC 1.5.1.2). Catalysed by pyrroline-5-carboxylate reductase: KI430_17205.
- L-Histidinol => L-Histidine. L-Histidinol + 2 NAD+ + H2O <=> L-Histidine + 2 NADH + 2 H+ (R01158, EC 1.1.1.23). Catalysed by histidinol dehydrogenase: hisD.
- L-Leucine <=> 4-Methyl-2-oxopentanoate. L-Leucine + 2-Oxoglutarate <=> 4-Methyl-2-oxopentanoate + L-Glutamate (R01090, EC 2.6.1.42). Catalysed by branched-chain amino acid aminotransferase: KI430_03785, ilvE.

Modules complete in this genome
- Valine/isoleucine biosynthesis, pyruvate => valine / 2-oxobutanoate => isoleucine (M00019)
- Tryptophan biosynthesis, chorismate => tryptophan (M00023)
- Histidine biosynthesis, PRPP => histidine (M00026)
- Cysteine biosynthesis, homocysteine + serine => cysteine (M00338)
- Citrate cycle, first carbon oxidation, oxaloacetate => 2-oxoglutarate (M00010)
- Glycolysis, core module involving three-carbon compounds (M00002)
- PRPP biosynthesis, ribose-5P => PRPP (M00005)
- Pentose phosphate pathway, non-oxidative phase, fructose-6P => ribose-5P (M00007)
- Threonine biosynthesis, aspartate => homoserine => threonine (M00018)
- Isoleucine biosynthesis, threonine => 2-oxobutanoate => isoleucine (M00570)
- Leucine biosynthesis, 2-oxoisovalerate => 2-oxoisocaproate (M00432)
